Pathway: 2-Oxocarboxylic acid metabolism - Chlamydia trachomatis K/SotonK1
KEGG pathway ctrk01210
Organism: Chlamydia trachomatis K/SotonK1 (Prokaryotes > Bacteria > Chlamydiota > Chlamydia)
Projected from a reference pathway through KEGG orthologs, so not all of it need apply to this organism.
Class: Pathway map

2-Oxocarboxylic acids, also called 2-oxo acids and alpha-keto acids, are the most elementary set of metabolites that includes pyruvate (2-oxopropanoate), 2-oxobutanoate, oxaloacetate (2-oxosuccinate) and 2-oxoglutarate. This diagram illustrates the architecture of chain extension and modification reaction modules for 2-oxocarboxylic acids. The chain extension module RM001 is a tricarboxylic pathway where acetyl-CoA derived carbon is used to extend the chain length by one. The chain modification modules RM002 (including RM032) and RM033, together with a reductive amination step (RC00006 or RC00036), generate basic and branched-chain amino acids, respectively. The modification module RM030 is used in the biosynthesis of glucosinolates, a class of plant secondary metabolites, for conversion to oxime followed by addition of thio-glucose moiety. Furthermore, the chain extension from 2-oxoadipate to 2-oxosuberate is followed by coenzyme B biosynthesis in methonogenic archaea.

## Reactions
* L-Aspartate => 4-Phospho-L-aspartate. ATP + L-Aspartate <=> ADP + 4-Phospho-L-aspartate (R00480, EC 2.7.2.4). Catalysed by aspartate kinase: SOTONK1_00380.
* 4-Phospho-L-aspartate => L-Aspartate 4-semialdehyde. L-Aspartate 4-semialdehyde + Orthophosphate + NADP+ <=> 4-Phospho-L-aspartate + NADPH + H+ (R02291, EC 1.2.1.11). Catalysed by aspartate-semialdehyde dehydrogenase: SOTONK1_00381.
* Links 2-Oxoglutarate + L-Phenylalanine and L-Glutamate + Phenylpyruvate. L-Phenylalanine + 2-Oxoglutarate <=> Phenylpyruvate + L-Glutamate (R00694, EC 2.6.1.1). Catalysed by aspartate aminotransferase: SOTONK1_00675.
* Links 2-Oxoglutarate + L-Tyrosine and L-Glutamate + 3-(4-Hydroxyphenyl)pyruvate. L-Tyrosine + 2-Oxoglutarate <=> 3-(4-Hydroxyphenyl)pyruvate + L-Glutamate (R00734, EC 2.6.1.1). Catalysed by aspartate aminotransferase: SOTONK1_00675.
* 2-Oxoglutarate => Succinyl-CoA. 2-Oxoglutarate + CoA + NAD+ <=> Succinyl-CoA + CO2 + NADH + H+ (R08549, EC 1.2.1.105). Catalysed by 2-oxoglutarate dehydrogenase E1 component: SOTONK1_00056; dihydrolipoyl dehydrogenase: SOTONK1_00590; 2-oxoglutarate dehydrogenase E2 component (dihydrolipoamide succinyltransferase): SOTONK1_00057, SOTONK1_00419.
* 2-Oxoadipate => Glutaryl-CoA. 2-Oxoadipate + CoA + NAD+ <=> Glutaryl-CoA + CO2 + NADH + H+ (R01933, EC 1.2.1.-). Catalysed by dihydrolipoyl dehydrogenase: SOTONK1_00590; 2-oxoglutarate dehydrogenase E2 component (dihydrolipoamide succinyltransferase): SOTONK1_00057, SOTONK1_00419.
* Pyruvate => Acetyl-CoA. Pyruvate + CoA + NAD+ <=> Acetyl-CoA + CO2 + NADH + H+ (R00209, EC 1.2.1.104). Catalysed by pyruvate dehydrogenase E1 component subunit alpha: SOTONK1_00254; pyruvate dehydrogenase E1 component subunit beta: SOTONK1_00255; dihydrolipoyl dehydrogenase: SOTONK1_00590; pyruvate dehydrogenase E2 component (dihydrolipoyllysine-residue acetyltransferase): SOTONK1_00256.
* 3-Methyl-2-oxobutanoic acid => 2-Methylpropanoyl-CoA. 3-Methyl-2-oxobutanoic acid + CoA + NAD+ <=> 2-Methylpropanoyl-CoA + CO2 + NADH + H+ (R01210, EC 1.2.1.25). Catalysed by dihydrolipoyl dehydrogenase: SOTONK1_00590; 2-oxoisovalerate dehydrogenase E1 component: SOTONK1_00356.
* (S)-3-Methyl-2-oxopentanoic acid => (S)-2-Methylbutanoyl-CoA. (S)-3-Methyl-2-oxopentanoic acid + CoA + NAD+ <=> (S)-2-Methylbutanoyl-CoA + CO2 + NADH + H+ (R03171, EC 1.2.1.25). Catalysed by dihydrolipoyl dehydrogenase: SOTONK1_00590; 2-oxoisovalerate dehydrogenase E1 component: SOTONK1_00356.
* Oxaloacetate <=> L-Aspartate. L-Aspartate + 2-Oxoglutarate <=> Oxaloacetate + L-Glutamate (R00355, EC 2.6.1.1). Catalysed by aspartate aminotransferase: SOTONK1_00675.
* 4-Methyl-2-oxopentanoate => 3-Methylbutanoyl-CoA. 4-Methyl-2-oxopentanoate + CoA + NAD+ <=> 3-Methylbutanoyl-CoA + CO2 + NADH + H+ (R01651, EC 1.2.1.25). Catalysed by dihydrolipoyl dehydrogenase: SOTONK1_00590; 2-oxoisovalerate dehydrogenase E1 component: SOTONK1_00356.

## Modules complete in this genome
* Citrate cycle, second carbon oxidation, 2-oxoglutarate => oxaloacetate (M00011)
* Pyruvate oxidation, pyruvate => acetyl-CoA (M00307)
